Organism: Mus musculus
Category: Metabolic

Description
A triglyceride (TG, triacylglycerol, TAG, or triacylglyceride) is an ester derived from glycerol and three fatty acids. Triglycerides are the main constituents of body fat in humans and other animals, as well as vegetable fat. They are also present in the blood to enable the bidirectional transference of adipose fat and blood glucose from the liver, and are a major component of human skin oils (Wikipedia). De novo biosynthesis of triglycerides is also known as the phosphatidic acid pathway, and it is mainly associated with the liver and adipose tissue. All membrane-localized enzymes are coloured dark green in the image. First, dihydroxyacetone phosphate (or glycerone phosphate) from glycolysis is used by the cytosolic enzyme glycerol-3-phosphate dehydrogenase [NAD(+)] to synthesize sn-glycerol 3-phosphate. Second, the mitochondrial outer membrane enzyme glycerol-3-phosphate acyltransferase esterifies an acyl-group to the sn-1 position of sn-glycerol 3-phosphate to form 1-acyl-sn-glycerol 3-phosphate (lysophosphatidic acid or LPA). The next three steps are localized to the endoplasmic reticulum membrane. The enzyme 1-acyl-sn-glycerol-3-phosphate acyltransferase converts LPA into phosphatidic acid (1,2-diacyl-sn-glycerol 3-phosphate) by esterifying an acyl-group to the sn-2 position of the glycerol backbone. Next, magnesium-dependent phosphatidate phosphatase catalyzes the conversion of phosphatidic acid into diacylglycerol. Last, the enzyme diacylglycerol O-acyltransferase synthesizes triacylglycerol from diacylglycerol and a fatty acyl-CoA.

Steps
1. NADH + Dihydroxyacetone phosphate + Hydrogen Ion => NAD + Glycerol 3-phosphate; catalyst: Glycerol-3-phosphate dehydrogenase [NAD(+)], cytoplasmic (Gpd1)
2. Heneicosanoyl-CoA + Glycerol 3-phosphate => Coenzyme A + LPA(21:0/0:0); catalyst: Glycerol-3-phosphate acyltransferase 1, mitochondrial (Gpam)
3. Transport: LPA(21:0/0:0) [Mitochondrial Outer Membrane] => LPA(21:0/0:0) [Endoplasmic Reticulum Membrane]
4. LPA(21:0/0:0) + Isotetradecanoyl-CoA => Coenzyme A + PA(21:0/i-14:0); catalyst: 1-acyl-sn-glycerol-3-phosphate acyltransferase beta (Agpat2)
5. Water + PA(21:0/i-14:0) => DG(21:0/i-14:0/0:0) + Phosphate; catalyst: Phosphatidate phosphatase LPIN1 (Lpin1)
6. Isoheptadecanoyl-CoA + DG(21:0/i-14:0/0:0) => Coenzyme A + TG(21:0/i-14:0/i-17:0); catalyst: Diacylglycerol O-acyltransferase 1 (Dgat1)

Linked pathways
Glycolysis via Dihydroxyacetone phosphate

Proteins
Diacylglycerol O-acyltransferase 1 (Dgat1, Q9Z2A7); Glycerol-3-phosphate acyltransferase 1, mitochondrial (Gpam, Q61586); Phosphatidate phosphatase LPIN1 (Lpin1, Q91ZP3); 1-acyl-sn-glycerol-3-phosphate acyltransferase beta (Agpat2, Q8K3K7); Glycerol-3-phosphate dehydrogenase [NAD(+)], cytoplasmic (Gpd1, P13707)

Metabolites
Coenzyme A; DG(21:0/i-14:0/0:0); Dihydroxyacetone phosphate; Glycerol 3-phosphate; Heneicosanoyl-CoA; Hydrogen Ion; Isoheptadecanoyl-CoA; Isotetradecanoyl-CoA; LPA(21:0/0:0); NAD; NADH; PA(21:0/i-14:0); Phosphate; TG(21:0/i-14:0/i-17:0); Water

Pathway: De Novo Triacylglycerol Biosynthesis TG(21:0/i-14:0/i-17:0) (SMP0102396, PW103436)